Histidine metabolism in Latilactobacillus sakei
Subsystem of Lactobacillus sakei strain RI-412 (Tjmoutinho/Lactobacillus), a genome-scale metabolic model of Latilactobacillus sakei. It holds 3 reactions and 3 genes.
The model file names no subsystems; reactions are grouped by the subsystem or pathway that their identifiers have in BiGG, VMH, KEGG or MetaCyc, so a group may be only a fragment of its pathway.

1. N-Formyl-L-aspartate amidohydrolase (rxn00376_c), EC 3.5.1.15, 3.5.1.8
   H2O + N-Formyl-L-aspartate ⇌ L-Aspartate + Formate  (cytosol)
   Genes: 1599__SBML_DOT*SBML_DOT__peg_._843

2. N-Formimino-L-glutamate formiminohydrolase (rxn01639_c), EC 3.5.3.8
   L-Glutamate + Formamide → H2O + N-Formimino-L-glutamate  (cytosol)
   Genes: 1599__SBML_DOT*SBML_DOT__peg_._352

3. 5-Formiminotetrahydrofolate:L-glutamate N-formiminotransferase (rxn01641_c), EC 2.1.2.5
   L-Glutamate + 5-Formiminotetrahydrofolate ⇌ Tetrahydrofolate + N-Formimino-L-glutamate  (cytosol)
   Genes: 1599__SBML_DOT*SBML_DOT__peg_._378

Genes: 1599__SBML_DOT*SBML_DOT__peg_._843, 1599__SBML_DOT*SBML_DOT__peg_._352, 1599__SBML_DOT*SBML_DOT__peg_._378